One subsystem of Gut microbiome atlas model msp_0772, a genome-scale metabolic model of Clostridiales bacterium 1 7 47FAA  & VE202-28 (metagenomic species pangenome msp_0772): 6 reactions.
The model file names no subsystems; reactions are grouped by the subsystem or pathway that their identifiers have in BiGG, VMH, KEGG or MetaCyc, so a group may be only a fragment of its pathway.

1. 1-(5-Phospho-D-ribosyl)-ATP:pyrophosphate phosphoribosyl-transferase, EC 2.4.2.17
   ATP + PRPP => PPi + Phosphoribosyl-ATP  (cytosol)

2. 4-imidazolone-5-propanoate amidohydrolase, EC 3.5.2.7
   H2O + 4-Imidazolone-5-propanoate => N-Formimino-L-glutamate  (cytosol)

3. L-Histidinol-phosphate phosphohydrolase, EC 3.1.3.15
   H2O + L-histidinol-phosphate => Phosphate + H+ + L-Histidinol  (cytosol)

4. 5-Amino-2-oxopentanoate:2-oxoglutarate aminotransferase, EC 2.6.1.9
   2-Oxoglutarate + L-histidinol-phosphate <=> L-Glutamate + imidazole acetol-phosphate  (cytosol)

5. D-erythro-1-(Imidazol-4-yl)glycerol 3-phosphate hydro-lyase, EC 4.2.1.19
   D-erythro-imidazol-glycerol-phosphate => H2O + imidazole acetol-phosphate  (cytosol)

6. Imidazole acetaldehyde:NAD+ oxidoreductase, EC 1.2.1.3
   H2O + NAD + Imidazole acetaldehyde => NADH + 2 H+ + 4-Imidazoleacetate  (cytosol)

Subsystem: Histidine metabolism